KBase model GCF_000007805.1: Transport
Organism: Pseudomonas syringae pv. tomato str. DC3000
75 reactions and 89 genes.
The model file names no subsystems; reactions are grouped by the subsystem or pathway that their identifiers have in BiGG, VMH, KEGG or MetaCyc, so a group may be only a fragment of its pathway.

1. Transport of dicarboxylates, extracellular (rxn05561_c0), EC 2.A.56.-.-
   H+ [extracellular space] + Fumarate [extracellular space] <-> H+ [cytosol] + Fumarate [cytosol]
   Genes: PSPTO_RS05540 [PSPTO_1051] or dctA [PSPTO_4063]

2. Transport of succinate, extracellular (rxn05654_c0), EC 2.A.56.-.-
   Succinate [extracellular space] + H+ [extracellular space] <-> Succinate [cytosol] + H+ [cytosol]
   Genes: PSPTO_RS05540 [PSPTO_1051] or dctA [PSPTO_4063]

3. L-methionine R-oxide transport via ABC system (rxn05614_c0)
   H2O [cytosol] + ATP [cytosol] + L-methionine R-oxide [extracellular space] -> ADP [cytosol] + Phosphate [cytosol] + H+ [cytosol] + L-methionine R-oxide [cytosol]
   Genes: PSPTO_RS26815 [PSPTO_5189] and PSPTO_RS27180 [PSPTO_5261] and PSPTO_RS27175 [PSPTO_5260] and PSPTO_RS26805 [PSPTO_5187] and PSPTO_RS26955 [PSPTO_5216]

4. Lead (Pb+2) ABC transporter (rxn10344_c0)
   H2O [cytosol] + ATP [cytosol] + Pb [cytosol] -> ADP [cytosol] + Phosphate [cytosol] + H+ [cytosol] + Pb [extracellular space]
   Genes: PSPTO_RS27275 [PSPTO_5279] and PSPTO_2271 and PSPTO_RS03945 [PSPTO_0750]

5. oligopeptide-transporting ATPase (rxn05542_c0), EC 3.6.3.23, 3.A.1.5.-
   H2O [cytosol] + ATP [cytosol] + L-alanylglycine [extracellular space] -> ADP [cytosol] + Phosphate [cytosol] + H+ [cytosol] + L-alanylglycine [cytosol]
   Genes: PSPTO_RS23485 [PSPTO_4536] or (PSPTO_RS23590 [PSPTO_4557] and PSPTO_RS23600 [PSPTO_4559] and PSPTO_RS13330 [PSPTO_2576] and PSPTO_RS23595 [PSPTO_4558] and PSPTO_RS16810 [PSPTO_3248] and PSPTO_RS23475 [PSPTO_4534] and PSPTO_RS23610 [PSPTO_4561] and PSPTO_RS00485 [PSPTO_0087])

6. Dipeptide transport via ABC system (ala-thr) (rxn05545_c0), EC 3.A.1.5.-
   H2O [cytosol] + ATP [cytosol] + ala-L-Thr-L [extracellular space] -> ADP [cytosol] + Phosphate [cytosol] + H+ [cytosol] + ala-L-Thr-L [cytosol]
   Genes: PSPTO_RS23485 [PSPTO_4536] or (PSPTO_RS23590 [PSPTO_4557] and PSPTO_RS23600 [PSPTO_4559] and PSPTO_RS13330 [PSPTO_2576] and PSPTO_RS23595 [PSPTO_4558] and PSPTO_RS23475 [PSPTO_4534] and PSPTO_RS16810 [PSPTO_3248] and PSPTO_RS23610 [PSPTO_4561] and PSPTO_RS00485 [PSPTO_0087])

7. phosphate ABC transporter permease protein (rxn11268_c0)
   PPi [cytosol] + H+ [cytosol] -> PPi [extracellular space] + H+ [extracellular space]
   Genes: PSPTO_RS22360 [PSPTO_4312] and PSPTO_RS19135 [PSPTO_3702]

8. Dipeptide transport via ABC system (ala-glu) (rxn05541_c0), EC 3.A.1.5.-
   H2O [cytosol] + ATP [cytosol] + ala-L-glu-L [extracellular space] -> ADP [cytosol] + Phosphate [cytosol] + H+ [cytosol] + ala-L-glu-L [cytosol]
   Genes: PSPTO_RS23485 [PSPTO_4536] or (PSPTO_RS23590 [PSPTO_4557] and PSPTO_RS23600 [PSPTO_4559] and PSPTO_RS13330 [PSPTO_2576] and PSPTO_RS23595 [PSPTO_4558] and PSPTO_RS16810 [PSPTO_3248] and PSPTO_RS23475 [PSPTO_4534] and PSPTO_RS23610 [PSPTO_4561] and PSPTO_RS00485 [PSPTO_0087])

9. salicin transport via PEP:Pyr PTS (rxn05647_c0)
   Phosphoenolpyruvate [cytosol] + Salicin [extracellular space] <-> Pyruvate [cytosol] + Salicin-6P [cytosol]
   Genes: ptsP [PSPTO_0954]

10. glycerol-3-phosphate transport in via proton symport (rxn05578_c0)
   H+ [extracellular space] + Glycerol-3-phosphate [extracellular space] <-> H+ [cytosol] + Glycerol-3-phosphate [cytosol]
   Genes: glpT [PSPTO_5238]

11. Branched chain amino acid:H+ symporter (Leucine) (rxn05243_c0)
   H+ [extracellular space] + L-Leucine [extracellular space] <-> H+ [cytosol] + L-Leucine [cytosol]
   Genes: brnQ [PSPTO_2206]

12. oligopeptide-transporting ATPase (rxn05539_c0), EC 3.6.3.23, 3.A.1.5.-
   H2O [cytosol] + ATP [cytosol] + Cys-Gly [extracellular space] -> ADP [cytosol] + Phosphate [cytosol] + H+ [cytosol] + Cys-Gly [cytosol]
   Genes: PSPTO_RS23485 [PSPTO_4536] or (PSPTO_RS23590 [PSPTO_4557] and PSPTO_RS23600 [PSPTO_4559] and PSPTO_RS13330 [PSPTO_2576] and PSPTO_RS23595 [PSPTO_4558] and PSPTO_RS23475 [PSPTO_4534] and PSPTO_RS16810 [PSPTO_3248] and PSPTO_RS23610 [PSPTO_4561] and PSPTO_RS00485 [PSPTO_0087])

13. Ammonia transport via diffusion (rxn05466_c0)
   NH3 [extracellular space] <-> NH3 [cytosol]
   Genes: PSPTO_RS01150 [PSPTO_0218] and PSPTO_RS13380 [PSPTO_2586]

14. hexanesulfonate transport via ABC system (rxn05585_c0)
   H2O [cytosol] + ATP [cytosol] + hexanesulfonate [extracellular space] -> ADP [cytosol] + Phosphate [cytosol] + H+ [cytosol] + hexanesulfonate [cytosol]
   Genes: PSPTO_RS09345 [PSPTO_1791] and PSPTO_RS09375 [PSPTO_1796] and PSPTO_RS09330 [PSPTO_1788] and PSPTO_RS27470 [PSPTO_5316] and ssuC [PSPTO_5315] and ssuB [PSPTO_5314] and PSPTO_RS09380 [PSPTO_1797]

15. transport of malonate [extraorganism-cytosol](secondary symport) (rxn12432_c0)
   Malonate [extracellular space] + Na+ [extracellular space] <-> Malonate [cytosol] + Na+ [cytosol]
   Genes: madM [PSPTO_5079] and madL [PSPTO_5080]

16. oligopeptide-transporting ATPase (rxn05535_c0), EC 3.6.3.23, 3.A.1.5.-
   H2O [cytosol] + ATP [cytosol] + Gly-Met [extracellular space] -> ADP [cytosol] + Phosphate [cytosol] + H+ [cytosol] + Gly-Met [cytosol]
   Genes: PSPTO_RS23485 [PSPTO_4536] or (PSPTO_RS23590 [PSPTO_4557] and PSPTO_RS23600 [PSPTO_4559] and PSPTO_RS13330 [PSPTO_2576] and PSPTO_RS23595 [PSPTO_4558] and PSPTO_RS16810 [PSPTO_3248] and PSPTO_RS23475 [PSPTO_4534] and PSPTO_RS23610 [PSPTO_4561] and PSPTO_RS00485 [PSPTO_0087])

17. Proline-specific permease (rxn05564_c0)
   H+ [extracellular space] + GABA [extracellular space] <-> H+ [cytosol] + GABA [cytosol]
   Genes: gabP [PSPTO_5356]

18. cytochrome oxidase bo3 (ubiquinol-8: 2.5 protons) (rxn10113_c0)
   0.5 O2 [cytosol] + 2.5 H+ [cytosol] + Ubiquinol-8 [cytosol] -> H2O [cytosol] + 2.5 H+ [extracellular space] + Ubiquinone-8 [cytosol]
   Genes: cyoA [PSPTO_1325] or PSPTO_RS06985 [PSPTO_1327] or cyoD [PSPTO_1328] or cyoB [PSPTO_1326] or (cydB [PSPTO_4647] and PSPTO_RS24060 [PSPTO_4648]) or sdhC [PSPTO_2195]

19. Hexadecanoate transport via proton symport (rxn10162_c0)
   H+ [extracellular space] + Palmitate [extracellular space] <-> H+ [cytosol] + Palmitate [cytosol]
   Genes: PSPTO_RS08990 [PSPTO_1720] and PSPTO_RS04725 [PSPTO_0893]

20. oligopeptide-transporting ATPase (rxn05533_c0), EC 3.6.3.23, 3.A.1.5.-
   H2O [cytosol] + ATP [cytosol] + ala-L-asp-L [extracellular space] -> ADP [cytosol] + Phosphate [cytosol] + H+ [cytosol] + ala-L-asp-L [cytosol]
   Genes: PSPTO_RS23485 [PSPTO_4536] or (PSPTO_RS23590 [PSPTO_4557] and PSPTO_RS23600 [PSPTO_4559] and PSPTO_RS13330 [PSPTO_2576] and PSPTO_RS23595 [PSPTO_4558] and PSPTO_RS23475 [PSPTO_4534] and PSPTO_RS16810 [PSPTO_3248] and PSPTO_RS23610 [PSPTO_4561] and PSPTO_RS00485 [PSPTO_0087])

21. Branched chain amino acid:H+ symporter (Isoleucine) (rxn05244_c0)
   H+ [extracellular space] + L-Isoleucine [extracellular space] <-> H+ [cytosol] + L-Isoleucine [cytosol]
   Genes: brnQ [PSPTO_2206]

22. Gly-Phe ABC transporters (rxn12850_c0), EC 3.A.1.5.-
   H2O [cytosol] + ATP [cytosol] + Gly-Phe [extracellular space] -> ADP [cytosol] + Phosphate [cytosol] + H+ [cytosol] + Gly-Phe [cytosol]
   Genes: PSPTO_RS23485 [PSPTO_4536] or (PSPTO_RS23590 [PSPTO_4557] and PSPTO_RS23600 [PSPTO_4559] and PSPTO_RS13330 [PSPTO_2576] and PSPTO_RS23595 [PSPTO_4558] and PSPTO_RS23475 [PSPTO_4534] and PSPTO_RS16810 [PSPTO_3248] and PSPTO_RS23610 [PSPTO_4561] and PSPTO_RS00485 [PSPTO_0087])

23. SERt2 (rxn05307_c0), EC 2.A.42.-.-
   L-Serine [extracellular space] + H+ [extracellular space] <-> L-Serine [cytosol] + H+ [cytosol]
   Genes: PSPTO_RS09175 [PSPTO_1760]

24. Aspartate-H+ symport (rxn05217_c0)
   L-Aspartate [extracellular space] + H+ [extracellular space] <-> L-Aspartate [cytosol] + H+ [cytosol]
   Genes: gltP [PSPTO_0233]

25. Gly-Cys ABC transporters (rxn12848_c0), EC 3.A.1.5.-
   H2O [cytosol] + ATP [cytosol] + Gly-Cys [extracellular space] -> ADP [cytosol] + Phosphate [cytosol] + H+ [cytosol] + Gly-Cys [cytosol]
   Genes: PSPTO_RS23485 [PSPTO_4536] or (PSPTO_RS23590 [PSPTO_4557] and PSPTO_RS23600 [PSPTO_4559] and PSPTO_RS13330 [PSPTO_2576] and PSPTO_RS23595 [PSPTO_4558] and PSPTO_RS16810 [PSPTO_3248] and PSPTO_RS23475 [PSPTO_4534] and PSPTO_RS23610 [PSPTO_4561] and PSPTO_RS00485 [PSPTO_0087])

26. Xanthine ion-coupled transport (rxn05202_c0), EC 2.A.40.-.-
   H+ [extracellular space] + XAN [extracellular space] <-> H+ [cytosol] + XAN [cytosol]
   Genes: PSPTO_RS04060 [PSPTO_0772]

27. oligopeptide-transporting ATPase (rxn05547_c0), EC 3.6.3.23, 3.A.1.5.-
   H2O [cytosol] + ATP [cytosol] + Gly-Gln [extracellular space] -> ADP [cytosol] + Phosphate [cytosol] + H+ [cytosol] + Gly-Gln [cytosol]
   Genes: PSPTO_RS23485 [PSPTO_4536] or (PSPTO_RS23590 [PSPTO_4557] and PSPTO_RS23600 [PSPTO_4559] and PSPTO_RS13330 [PSPTO_2576] and PSPTO_RS23595 [PSPTO_4558] and PSPTO_RS16810 [PSPTO_3248] and PSPTO_RS23475 [PSPTO_4534] and PSPTO_RS23610 [PSPTO_4561] and PSPTO_RS00485 [PSPTO_0087])

28. iron (III) dicitrate transport via ABC system (rxn05557_c0)
   H2O [cytosol] + ATP [cytosol] + 2 Citrate [extracellular space] + fe3 [extracellular space] -> ADP [cytosol] + Phosphate [cytosol] + H+ [cytosol] + 2 Citrate [cytosol] + fe3 [cytosol]
   Genes: PSPTO_RS04010 [PSPTO_0763] or PSPTO_RS04000 [PSPTO_0761] or fecE [PSPTO_0760]

29. D-galactonate transport via proton symport, reversible (rxn10160_c0)
   H+ [extracellular space] + D-Galactonate [extracellular space] <-> H+ [cytosol] + D-Galactonate [cytosol]
   Genes: PSPTO_RS11330 [PSPTO_2180]

30. monosaccharide-transporting ATPase (rxn05549_c0), EC 3.6.3.17
   H2O [cytosol] + ATP [cytosol] + Thyminose [extracellular space] -> ADP [cytosol] + Phosphate [cytosol] + H+ [cytosol] + Thyminose [cytosol]
   Genes: PSPTO_RS07145 [PSPTO_1359] and PSPTO_RS12290 [PSPTO_2367] and PSPTO_RS15500 [PSPTO_2995] and rbsD [PSPTO_2372] and PSPTO_RS12295 [PSPTO_2368] and PSPTO_RS12300 [PSPTO_2369] and PSPTO_RS12480 [PSPTO_2400] and PSPTO_RS12470 [PSPTO_2398] and PSPTO_RS07140 [PSPTO_1358] and PSPTO_1161

31. Arsenate transporter (rxn05506_c0)
   Arsenate [cytosol] -> Arsenate [extracellular space]
   Genes: arsB [PSPTO_3798]

32. Inorganic phosphate transporter (rxn05312_c0), EC 2.A.20.-.-
   Phosphate [cytosol] + H+ [cytosol] -> Phosphate [extracellular space] + H+ [extracellular space]
   Genes: PSPTO_RS22360 [PSPTO_4312] and PSPTO_RS19135 [PSPTO_3702]

33. L-tryptophan transport in via proton symport (rxn05663_c0), EC 2.A.3.1.-
   L-Tryptophan [extracellular space] + H+ [extracellular space] <-> L-Tryptophan [cytosol] + H+ [cytosol]
   Genes: PSPTO_RS09470 [PSPTO_1817]

34. Gly-Try ABC transporters (rxn12851_c0), EC 3.A.1.5.-
   H2O [cytosol] + ATP [cytosol] + Gly-Tyr [extracellular space] -> ADP [cytosol] + Phosphate [cytosol] + H+ [cytosol] + Gly-Tyr [cytosol]
   Genes: PSPTO_RS23485 [PSPTO_4536] or (PSPTO_RS23590 [PSPTO_4557] and PSPTO_RS23600 [PSPTO_4559] and PSPTO_RS13330 [PSPTO_2576] and PSPTO_RS23595 [PSPTO_4558] and PSPTO_RS16810 [PSPTO_3248] and PSPTO_RS23475 [PSPTO_4534] and PSPTO_RS23610 [PSPTO_4561] and PSPTO_RS00485 [PSPTO_0087])

35. Proton sodium antiport (rxn05209_c0)
   H+ [cytosol] + Na+ [extracellular space] <-> H+ [extracellular space] + Na+ [cytosol]
   Genes: (PSPTO_RS28590 [PSPTO_5519] and PSPTO_RS13045 [PSPTO_2517]) or (nhaA [PSPTO_5174] and nhaA [PSPTO_4533])

36. Tetradecanoate transport via proton symport (rxn10163_c0)
   H+ [extracellular space] + Myristic acid [extracellular space] <-> H+ [cytosol] + Myristic acid [cytosol]
   Genes: PSPTO_RS08990 [PSPTO_1720] and PSPTO_RS04725 [PSPTO_0893]

37. D-glucarate transport via proton symport, reversible (rxn05572_c0), EC 2.A.3.1.-
   H+ [extracellular space] + D-Glucarate [extracellular space] <-> H+ [cytosol] + D-Glucarate [cytosol]
   Genes: PSPTO_RS23545 [PSPTO_4548]

38. cobalt transport in/out via permease (no H+) (rxn10474_c0)
   Co2+ [cytosol] <-> Co2+ [extracellular space]
   Genes: PSPTO_RS10690 [PSPTO_2064] and cmaX [PSPTO_2295] and PSPTO_RS19130 [PSPTO_3701] and PSPTO_RS14465 [PSPTO_2798]

39. L-methionine S-oxide transport via ABC system (rxn05613_c0)
   H2O [cytosol] + ATP [cytosol] + L-Methionine S-oxide [extracellular space] -> ADP [cytosol] + Phosphate [cytosol] + H+ [cytosol] + L-Methionine S-oxide [cytosol]
   Genes: PSPTO_RS26815 [PSPTO_5189] and PSPTO_RS27180 [PSPTO_5261] and PSPTO_RS27175 [PSPTO_5260] and PSPTO_RS26805 [PSPTO_5187] and PSPTO_RS26955 [PSPTO_5216]

40. chlorideion transport out via diffusion (rxn10473_c0)
   Cl- [cytosol] <-> Cl- [extracellular space]
   Genes: PSPTO_RS23895 [PSPTO_4619]

41. Transport of a-ketoglutarate, extracellular (rxn05493_c0), EC 2.A.1.6.-
   2-Oxoglutarate [extracellular space] + H+ [extracellular space] <-> 2-Oxoglutarate [cytosol] + H+ [cytosol]
   Genes: PSPTO_RS22280 [PSPTO_4296]

42. oligopeptide-transporting ATPase (rxn05544_c0), EC 3.6.3.23, 3.A.1.5.-
   H2O [cytosol] + ATP [cytosol] + Ala-Leu [extracellular space] -> ADP [cytosol] + Phosphate [cytosol] + H+ [cytosol] + Ala-Leu [cytosol]
   Genes: PSPTO_RS23485 [PSPTO_4536] or (PSPTO_RS23590 [PSPTO_4557] and PSPTO_RS23600 [PSPTO_4559] and PSPTO_RS13330 [PSPTO_2576] and PSPTO_RS23595 [PSPTO_4558] and PSPTO_RS23475 [PSPTO_4534] and PSPTO_RS16810 [PSPTO_3248] and PSPTO_RS23610 [PSPTO_4561] and PSPTO_RS00485 [PSPTO_0087])

43. nitrate-transporting ATPase (rxn05171_c0), EC 3.6.3.26, 7.3.2.e
   H2O [cytosol] + ATP [cytosol] + Nitrate [extracellular space] -> ADP [cytosol] + Phosphate [cytosol] + H+ [cytosol] + Nitrate [cytosol]
   Genes: PSPTO_RS01855 [PSPTO_0350] and PSPTO_RS12595 [PSPTO_2423] and PSPTO_RS14405 [PSPTO_2788]

44. nitrate transport in via proton symport (rxn05627_c0)
   H+ [extracellular space] + Nitrate [extracellular space] <-> H+ [cytosol] + Nitrate [cytosol]
   Genes: PSPTO_RS11950 [PSPTO_2304]

45. ethanolamine transport in/out via proton symport (rxn05551_c0), EC 2.A.3.5.-
   H+ [extracellular space] + Aminoethanol [extracellular space] <-> H+ [cytosol] + Aminoethanol [cytosol]
   Genes: eat [PSPTO_2026]

46. cysteate transport via ABC system (rxn05599_c0)
   H2O [cytosol] + ATP [cytosol] + L-Cysteate [extracellular space] -> ADP [cytosol] + Phosphate [cytosol] + H+ [cytosol] + L-Cysteate [cytosol]
   Genes: PSPTO_RS09345 [PSPTO_1791] and PSPTO_RS09375 [PSPTO_1796] and PSPTO_RS09330 [PSPTO_1788] and PSPTO_RS27470 [PSPTO_5316] and ssuC [PSPTO_5315] and ssuB [PSPTO_5314] and PSPTO_RS09380 [PSPTO_1797]

47. oligopeptide-transporting ATPase (rxn05537_c0), EC 3.6.3.23
   H2O [cytosol] + ATP [cytosol] + gly-asp-L [extracellular space] -> ADP [cytosol] + Phosphate [cytosol] + H+ [cytosol] + gly-asp-L [cytosol]
   Genes: PSPTO_RS23485 [PSPTO_4536] or (PSPTO_RS23590 [PSPTO_4557] and PSPTO_RS23600 [PSPTO_4559] and PSPTO_RS13330 [PSPTO_2576] and PSPTO_RS23595 [PSPTO_4558] and PSPTO_RS23475 [PSPTO_4534] and PSPTO_RS16810 [PSPTO_3248] and PSPTO_RS23610 [PSPTO_4561] and PSPTO_RS00485 [PSPTO_0087])

48. Fe(III)dicitrate-ABC transport (rxn05189_c0), EC 3.6.3.34, 7.2.2.r
   H2O [cytosol] + ATP [cytosol] + Fe(III)dicitrate [extracellular space] -> ADP [cytosol] + Phosphate [cytosol] + H+ [cytosol] + Fe(III)dicitrate [cytosol]
   Genes: PSPTO_RS04000 [PSPTO_0761] and PSPTO_RS04010 [PSPTO_0763]

49. MOPS transport via ABC system (rxn05620_c0)
   H2O [cytosol] + ATP [cytosol] + MOPS [extracellular space] -> ADP [cytosol] + Phosphate [cytosol] + H+ [cytosol] + MOPS [cytosol]
   Genes: PSPTO_RS09345 [PSPTO_1791] and PSPTO_RS09375 [PSPTO_1796] and PSPTO_RS09330 [PSPTO_1788] and PSPTO_RS27470 [PSPTO_5316] and ssuC [PSPTO_5315] and ssuB [PSPTO_5314] and PSPTO_RS09380 [PSPTO_1797]

50. Hypoxanthine ion-coupled transport (rxn05201_c0)
   H+ [extracellular space] + HYXN [extracellular space] <-> H+ [cytosol] + HYXN [cytosol]
   Genes: PSPTO_RS24085 [PSPTO_4653]

51. Dipeptide transport via ABC system (gly-pro-L) (rxn05538_c0), EC 3.A.1.5.-
   H2O [cytosol] + ATP [cytosol] + gly-pro-L [extracellular space] -> ADP [cytosol] + Phosphate [cytosol] + H+ [cytosol] + gly-pro-L [cytosol]
   Genes: PSPTO_RS23485 [PSPTO_4536] or (PSPTO_RS23590 [PSPTO_4557] and PSPTO_RS23600 [PSPTO_4559] and PSPTO_RS13330 [PSPTO_2576] and PSPTO_RS23595 [PSPTO_4558] and PSPTO_RS16810 [PSPTO_3248] and PSPTO_RS23475 [PSPTO_4534] and PSPTO_RS23610 [PSPTO_4561] and PSPTO_RS00485 [PSPTO_0087])

52. sulfate transport in via proton symport (rxn05651_c0), EC 2.A.53.-.-
   Sulfate [extracellular space] + H+ [extracellular space] <-> Sulfate [cytosol] + H+ [cytosol]
   Genes: PSPTO_RS18555 [PSPTO_3593] and PSPTO_RS16740 [PSPTO_3234] and PSPTO_RS00890 [PSPTO_0168]

53. D-ribose transport out via ABC system (rxn05644_c0), EC 3.A.1.2.-
   H2O [cytosol] + ATP [cytosol] + D-Ribose [cytosol] -> ADP [cytosol] + Phosphate [cytosol] + H+ [cytosol] + D-Ribose [extracellular space]
   Genes: PSPTO_RS12290 [PSPTO_2367] and PSPTO_RS07145 [PSPTO_1359] and PSPTO_RS15500 [PSPTO_2995] and rbsD [PSPTO_2372] and PSPTO_RS12295 [PSPTO_2368] and PSPTO_RS12480 [PSPTO_2400] and PSPTO_RS12300 [PSPTO_2369] and PSPTO_RS12470 [PSPTO_2398] and PSPTO_RS07140 [PSPTO_1358] and PSPTO_1161

54. Gly-Leu ABC transporters (rxn12849_c0), EC 3.A.1.5.-
   H2O [cytosol] + ATP [cytosol] + Gly-Leu [extracellular space] -> ADP [cytosol] + Phosphate [cytosol] + H+ [cytosol] + Gly-Leu [cytosol]
   Genes: PSPTO_RS23485 [PSPTO_4536] or (PSPTO_RS23590 [PSPTO_4557] and PSPTO_RS23600 [PSPTO_4559] and PSPTO_RS13330 [PSPTO_2576] and PSPTO_RS23595 [PSPTO_4558] and PSPTO_RS16810 [PSPTO_3248] and PSPTO_RS23475 [PSPTO_4534] and PSPTO_RS23610 [PSPTO_4561] and PSPTO_RS00485 [PSPTO_0087])

55. TYRt6 (rxn05301_c0), EC 2.A.3.1.-
   H+ [extracellular space] + L-Tyrosine [extracellular space] <-> H+ [cytosol] + L-Tyrosine [cytosol]
   Genes: PSPTO_RS09470 [PSPTO_1817]

56. O2 transport via diffusion (rxn05468_c0)
   O2 [extracellular space] <-> O2 [cytosol]

57. choline transport via proton symport (rxn09692_c0)
   H+ [extracellular space] + Choline [extracellular space] <-> H+ [cytosol] + Choline [cytosol]
   Genes: betT [PSPTO_5269]

58. Dipeptide transport via ABC system (gly-glu) (rxn05534_c0)
   H2O [cytosol] + ATP [cytosol] + gly-glu-L [extracellular space] -> ADP [cytosol] + Phosphate [cytosol] + H+ [cytosol] + gly-glu-L [cytosol]
   Genes: PSPTO_RS23485 [PSPTO_4536] or (PSPTO_RS23590 [PSPTO_4557] and PSPTO_RS23600 [PSPTO_4559] and PSPTO_RS13330 [PSPTO_2576] and PSPTO_RS23595 [PSPTO_4558] and PSPTO_RS23475 [PSPTO_4534] and PSPTO_RS16810 [PSPTO_3248] and PSPTO_RS23610 [PSPTO_4561] and PSPTO_RS00485 [PSPTO_0087])

59. L-valine transport in via proton symport (rxn05669_c0)
   H+ [extracellular space] + L-Valine [extracellular space] <-> H+ [cytosol] + L-Valine [cytosol]
   Genes: brnQ [PSPTO_2206]

60. oligopeptide-transporting ATPase (rxn05540_c0), EC 3.6.3.23, 3.A.1.5.-
   H2O [cytosol] + ATP [cytosol] + Ala-Gln [extracellular space] -> ADP [cytosol] + Phosphate [cytosol] + H+ [cytosol] + Ala-Gln [cytosol]
   Genes: PSPTO_RS23485 [PSPTO_4536] or (PSPTO_RS23590 [PSPTO_4557] and PSPTO_RS23600 [PSPTO_4559] and PSPTO_RS13330 [PSPTO_2576] and PSPTO_RS23595 [PSPTO_4558] and PSPTO_RS16810 [PSPTO_3248] and PSPTO_RS23475 [PSPTO_4534] and PSPTO_RS23610 [PSPTO_4561] and PSPTO_RS00485 [PSPTO_0087])

61. Uracil permease (rxn05197_c0), EC 2.A.40.-.-
   H+ [extracellular space] + Uracil [extracellular space] <-> H+ [cytosol] + Uracil [cytosol]
   Genes: PSPTO_RS05965 [PSPTO_1129]

62. Dipeptide transport via ABC system (met-ala) (rxn05536_c0), EC 3.A.1.5.-
   H2O [cytosol] + ATP [cytosol] + met-L-ala-L [extracellular space] -> ADP [cytosol] + Phosphate [cytosol] + H+ [cytosol] + met-L-ala-L [cytosol]
   Genes: PSPTO_RS23485 [PSPTO_4536] or (PSPTO_RS23590 [PSPTO_4557] and PSPTO_RS23600 [PSPTO_4559] and PSPTO_RS13330 [PSPTO_2576] and PSPTO_RS23595 [PSPTO_4558] and PSPTO_RS23475 [PSPTO_4534] and PSPTO_RS16810 [PSPTO_3248] and PSPTO_RS23610 [PSPTO_4561] and PSPTO_RS00485 [PSPTO_0087])

63. Dipeptide transport via ABC system (gly-asn) (rxn05546_c0), EC 3.A.1.5.-
   H2O [cytosol] + ATP [cytosol] + gly-asn-L [extracellular space] -> ADP [cytosol] + Phosphate [cytosol] + H+ [cytosol] + gly-asn-L [cytosol]
   Genes: PSPTO_RS23485 [PSPTO_4536] or (PSPTO_RS23590 [PSPTO_4557] and PSPTO_RS23600 [PSPTO_4559] and PSPTO_RS13330 [PSPTO_2576] and PSPTO_RS23595 [PSPTO_4558] and PSPTO_RS23475 [PSPTO_4534] and PSPTO_RS16810 [PSPTO_3248] and PSPTO_RS23610 [PSPTO_4561] and PSPTO_RS00485 [PSPTO_0087])

64. Octadecanoate transport via proton symport (rxn10161_c0)
   H+ [extracellular space] + ocdca [extracellular space] <-> H+ [cytosol] + ocdca [cytosol]
   Genes: PSPTO_RS08990 [PSPTO_1720] and PSPTO_RS04725 [PSPTO_0893]

65. oligopeptide-transporting ATPase (rxn05543_c0), EC 3.6.3.23, 3.A.1.5.-
   H2O [cytosol] + ATP [cytosol] + Ala-His [extracellular space] -> ADP [cytosol] + Phosphate [cytosol] + H+ [cytosol] + Ala-His [cytosol]
   Genes: PSPTO_RS23485 [PSPTO_4536] or (PSPTO_RS23590 [PSPTO_4557] and PSPTO_RS23600 [PSPTO_4559] and PSPTO_RS13330 [PSPTO_2576] and PSPTO_RS23595 [PSPTO_4558] and PSPTO_RS16810 [PSPTO_3248] and PSPTO_RS23475 [PSPTO_4534] and PSPTO_RS23610 [PSPTO_4561] and PSPTO_RS00485 [PSPTO_0087])

66. PHEt6 (rxn05306_c0), EC 2.A.3.1.-
   L-Phenylalanine [extracellular space] + H+ [extracellular space] <-> L-Phenylalanine [cytosol] + H+ [cytosol]
   Genes: PSPTO_RS09470 [PSPTO_1817]

67. Maltose permease MAL31 (rxn05605_c0), EC 2.A.56.-.-
   H+ [extracellular space] + L-Malate [extracellular space] <-> H+ [cytosol] + L-Malate [cytosol]
   Genes: dctA [PSPTO_4063]

68. CO2 transporter via diffusion (rxn05467_c0)
   CO2 [extracellular space] <-> CO2 [cytosol]

69. transport of 4-hydroxybenzyl alcohol [extraorganism-cytosol](passive) (rxn12376_c0)
   4-Hydroxy-benzylalcohol [cytosol] -> 4-Hydroxy-benzylalcohol [extracellular space]

70. Copper transport via ABC system (rxn10481_c0)
   H2O [cytosol] + ATP [cytosol] + Cu2+ [extracellular space] -> ADP [cytosol] + Phosphate [cytosol] + Cu2+ [cytosol] + H+ [cytosol]
   Genes: PSPTO_RS27275 [PSPTO_5279] and PSPTO_2271 and PSPTO_RS03945 [PSPTO_0750] and PSPTO_RS10365 [PSPTO_1996]

71. Copper-transporting ATPase (rxn05528_c0), EC 3.6.3.-, 3.6.3.4, 3.A.3.-.-
   H2O [cytosol] + ATP [cytosol] + Cu2+ [cytosol] -> ADP [cytosol] + Phosphate [cytosol] + Cu2+ [extracellular space] + H+ [cytosol]
   Genes: PSPTO_RS27275 [PSPTO_5279] and PSPTO_2271 and PSPTO_RS03945 [PSPTO_0750] and PSPTO_RS10365 [PSPTO_1996]

72. Mg2+-importing ATPase (rxn10571_c0), EC 3.6.3.2, 7.2.2.m
   H2O [cytosol] + ATP [cytosol] + Mg [extracellular space] -> ADP [cytosol] + Phosphate [cytosol] + H+ [cytosol] + Mg [cytosol]

73. magnesium transport in/out via permease (no H+) (rxn05616_c0), EC 1.A.35.-.-
   Mg [cytosol] <-> Mg [extracellular space]
   Genes: PSPTO_RS10690 [PSPTO_2064] and cmaX [PSPTO_2295] and PSPTO_RS19130 [PSPTO_3701] and PSPTO_RS14465 [PSPTO_2798]

74. EX_pro_L_e (rxn10945_c0)
   L-Proline [cytosol] <-> L-Proline [extracellular space]
   Genes: PSPTO_RS28445 [PSPTO_5488] and PSPTO_RS04445 [PSPTO_0838] and PSPTO_RS08260 [PSPTO_1579]

75. L-proline transport in via proton symport (rxn05638_c0)
   H+ [extracellular space] + L-Proline [extracellular space] <-> H+ [cytosol] + L-Proline [cytosol]
   Genes: PSPTO_RS28445 [PSPTO_5488] and PSPTO_RS04445 [PSPTO_0838] and PSPTO_RS08260 [PSPTO_1579]